Pathway: Exopolysaccharide biosynthesis - Streptomyces sp. CdTB01
KEGG pathway scx00543
Organism: Streptomyces sp. CdTB01 (Prokaryotes > Bacteria > Actinomycetota > Streptomyces)
Projected from a reference pathway through KEGG orthologs, so not all of it need apply to this organism.
Class: Metabolism > Glycan biosynthesis and metabolism

Genes:
AS200_16665: transferase [K02851; EC 2.7.8.33, 2.7.8.35]
AS200_22620: glycosyl transferase [K02851; EC 2.7.8.33, 2.7.8.35]
